Sinorhizobium_meliloti_1021_SEED_model (yw595/SEED): Pyruvate Alanine Serine Interconversions
Organism: Sinorhizobium meliloti 1021
5 reactions and 5 genes.

- L-Alanine + 3-Oxopropanoate ⇌ Pyruvate + beta-Alanine in the cytosol. L-Alanine:3-oxopropanoate aminotransferase (EC 2.6.1.18), encoded by peg.4587.
- 2-Oxoglutarate + D-Alanine ⇌ Pyruvate + D-Glutamate in the cytosol. D-Alanine:2-oxoglutarate aminotransferase (EC 2.6.1.21), encoded by (peg.2757) or (peg.47).
- L-Alanine + 3-Oxo-2-methylpropanoate ⇌ Pyruvate + L-3-Amino-isobutyrate in the cytosol. L-Alanine:3-oxopropanoate aminotransferase (EC 2.6.1.18), encoded by peg.4587.
- L-Alanine + Glyoxalate ⇌ Pyruvate + Glycine in the cytosol. L-Alanine:glyoxylate aminotransferase (EC 2.6.1.44), encoded by peg.814.
- L-Serine → NH3 + Pyruvate in the cytosol. L-serine ammonia-lyase (EC 4.3.1.15), encoded by peg.2702.